Drug metabolism - other enzymes in Pyramidobacter piscolens
Subsystem of 638849.22 (emmamglass/ProbioticsAndWomensHealth), a genome-scale metabolic model of Pyramidobacter piscolens. It holds 9 reactions and 10 genes.
The model file names no subsystems; reactions are grouped by the subsystem or pathway that their identifiers have in BiGG, VMH, KEGG or MetaCyc, so a group may be only a fragment of its pathway.
The model names genes by KEGG entries, such as ths:TES1_0337. These are probably homologs, not this organism's own genes.

1. 5-fluorouridine:phosphate alpha-D-ribosyltransferase, EC 2.4.2.3
   5-FU + Ribose 1-phosphate => 5-Fluorouridine + Phosphate  (cytosol)
   Genes: ths:TES1_0337

2. ATP:5-fluorouridine 5'-phosphotransferase, EC 2.7.1.48
   5-Fluorouridine + ATP <=> 5-Fluorouridine monophosphate + ADP + H+  (cytosol)
   Genes: ial:IALB_0134 or cga:Celgi_3026 or aco:Amico_0423

3. 5,6-dihydro-5-fluorouracil amidohydrolase, EC 3.5.2.2
   5-Fluorodihydrouracil + H2O <=> 2-Fluoro-3-ureidopropionic acid + H+  (cytosol)
   Genes: cbol:CGC65_18560

4. 5'-deoxy-5-fluorocytidine aminohydrolase, EC 3.5.4.5
   5'-Deoxy-5-fluorocytidine + H2O + H+ <=> Doxifluridine + NH3  (cytosol)
   Genes: yca:F0T03_14350

5. 6-Methylthiopurine 5'-Monophosphate Ribonucleotide:Diphosphate Phospho-D-Ribosyltransferase, EC 2.4.2.8
   6-Methylmercaptopurine + PRPP <=> 6-Methylthioinosine-5'-monophosphate + PPi + H+  (cytosol)
   Genes: pbd:PBOR_28705

6. 6-Thioinosine 5'-Monophosphate:Diphosphate Phospho-D-Ribosyltransferase, EC 2.4.2.8
   Mercaptopurine + PRPP <=> 6-Thioinosine 5'-monophosphate + PPi + H+  (cytosol)
   Genes: pbd:PBOR_28705

7. 6-thioinosine 5'-monophosphate:NAD+ oxidoreductase, EC 1.1.1.205
   6-Thioinosine 5'-monophosphate + H2O + NAD <=> 6-Thioxanthine 5'-monophosphate + NADH + H+  (cytosol)
   Genes: tko:TK0194 or mhw:ACT01_04270

8. 6-Thioxanthine 5'-Monophosphate:L-Glutamine Amido-Ligase (Amp-Forming), EC 6.3.5.2
   6-Thioxanthine 5'-monophosphate + H2O + ATP + L-Glutamine <=> 6-Thioguanosine monophosphate + PPi + AMP + L-Glutamate + 3 H+  (cytosol)
   Genes: tli:Tlie_0602

9. 6-Thioguanosine Monophosphate:Diphosphate Phospho-D-Ribosyltransferase, EC 2.4.2.8
   Thioguanine + PRPP <=> PPi + H+ + 6-Thioguanosine monophosphate  (cytosol)
   Genes: pbd:PBOR_28705

Genes: tli:Tlie_0602, ial:IALB_0134, cga:Celgi_3026, aco:Amico_0423, tko:TK0194, mhw:ACT01_04270, ths:TES1_0337, cbol:CGC65_18560, yca:F0T03_14350, pbd:PBOR_28705